Exchange and demand reactions in Lacticaseibacillus rhamnosus
Subsystem of Lactobacillus rhamnosus L31 (Tjmoutinho/Lactobacillus), a genome-scale metabolic model of Lacticaseibacillus rhamnosus. It holds 107 reactions.

Boundary reactions, extracellular, both ways: H+; L-methionine R-oxide; Pb; Glycine; L-alanylglycine; ala-L-Thr-L; ala-L-glu-L; Salicin; Cd2+; GLUM; D-Fructose; Glycerol-3-phosphate; H2O; Cu2+; D-Mannitol; Cys-Gly; GLCN; NH3; hexanesulfonate; Fe2+; Maltose; Glycerol; Gly-Met; Phosphate; L-Methionine; Choline sulfate; Zn2+; Choline; ala-L-asp-L; Sucrose; Melibiose; ethanesulfonate; Dulcose; Taurine; 2-keto-3-deoxygluconate; Gly-Phe; D-Serine; L-Serine; Xylose; D-Methionine; N-Acetyl-D-glucosamine; Butyro-betaine; Gly-Cys; Ursin; LACT; XAN; Gly-Gln; Riboflavin; Amylotriose; Sorbitol; D-Alanine; Mg; D-Mannose; Thyminose; Isethionate; butanesulfonate; L-Lysine; BET; Gly-Tyr; fe3; Na+; Mn2+; Co2+; ARSENOBETAINE; L-Methionine S-oxide; Hg2+; Ala-Leu; L-Cysteate; gly-asp-L; D-Glucose; MOPS; TRHL; D-Ribose; crotonobetaine; Sulfoacetate; gly-pro-L; Maltohexaose; Gly-Leu; O2; gly-glu-L; methanesulfonate; Ala-Gln; Uracil; L-Glutamine; met-L-ala-L; gly-asn-L; K+; Ala-His; Thiamin; CELB; L-Inositol; CO2; Menaquinone 7; Spermidine; Ca2+; L-Isoleucine; PAN; Heme; ocdca; L-Arginine; Cl-; L-Valine; L-Tryptophan; Nicotinamide ribonucleotide; Folate; Sulfate.

Boundary reactions, cytosol, both ways: Biomass.